Cardiolipin Biosynthesis CL(11:0/13:0/17:0/i-21:0) (SMP0257989)

Organism: Mus musculus
Category: Metabolite Pathway / Metabolic

Summary
Cardiolipin (CL) is an important component of the inner mitochondrial membrane where it constitutes about 20% of the total lipid composition. It is essential for the optimal function of numerous enzymes that are involved in mitochondrial energy metabolism (Wikipedia). Cardiolipin biosynthesis occurs mainly in the mitochondria, but there also exists an alternative synthesis route for CDP-diacylglycerol that takes place in the endoplasmic reticulum. This second route may supplement this pathway. All membrane-localized enzymes are coloured dark green in the image. First, dihydroxyacetone phosphate (or glycerone phosphate) from glycolysis is used by the cytosolic enzyme glycerol-3-phosphate dehydrogenase [NAD(+)] to synthesize sn-glycerol 3-phosphate. Second, the mitochondrial outer membrane enzyme glycerol-3-phosphate acyltransferase esterifies an acyl-group to the sn-1 position of sn-glycerol 3-phosphate to form 1-acyl-sn-glycerol 3-phosphate (lysophosphatidic acid or LPA). Third, the enzyme 1-acyl-sn-glycerol-3-phosphate acyltransferase converts LPA into phosphatidic acid (PA or 1,2-diacyl-sn-glycerol 3-phosphate) by esterifying an acyl-group to the sn-2 position of the glycerol backbone. PA is then transferred to the inner mitochondrial membrane to continue cardiolipin synthesis. Fourth, magnesium-dependent phosphatidate cytidylyltransferase catalyzes the conversion of PA into CDP-diacylglycerol. Fifth, CDP-diacylglycerol--glycerol-3-phosphate 3-phosphatidyltransferase synthesizes phosphatidylglycerophosphate (PGP). Sixth, phosphatidylglycerophosphatase and protein-tyrosine phosphatase dephosphorylates PGP to form phosphatidylglycerol (PG). Last, cardiolipin synthase catalyzes the synthesis of cardiolipin by transferring a phosphatidyl group from a second CDP-diacylglycerol to PG. It requires a divalent metal cation cofactor.

References
PMID 3027100, PMID 3755721, PMID 3015943, PMID 1721057, PMID 16682971, PMID 16141072